Starch and sucrose metabolism in Escherichia coli 2867750
Subsystem of AGORA2 Escherichia coli 2867750, a genome-scale metabolic model of Escherichia coli 2867750, version 2.01. It holds 27 reactions and 32 genes.

1. 1,4-beta-D-Glucan glucohydrolase, EC 3.2.1.21
   cellobiose + H2O => 2 D-glucose  (cytosol)
   Genes: WP_001390409.1

2. beta-glucosidase (methyl-alpha-D-glucoside), EC 3.2.1.21
   H2O + alpha-Methyl-D-glucoside <=> D-glucose + methanol  (cytosol)
   Genes: WP_001390409.1

3. beta-glucosidase, EC 3.2.1.21
   H2O + beta-Methylglucoside <=> D-glucose + methanol  (cytosol)
   Genes: WP_001390409.1

4. Maltose phosphorylase, EC 2.4.1.8
   Maltose + phosphate <=> beta D-Glucose 1-phosphate + D-glucose  (cytosol)
   Genes: EC2867750_RS07210 and EC2867750_RS07210

5. alpha,alpha-Trehalose:orthophosphate beta-D-glucosyltransferase, EC 2.4.1.64
   phosphate + Trehalose <=> beta D-Glucose 1-phosphate + D-glucose  (cytosol)
   Genes: EC2867750_RS07210 and EC2867750_RS07210

6. Sucrose:sucrose 1F-beta-D-fructosyltransferase
   2 Sucrose <=> 1F-beta-D-Fructosylsucrose + D-glucose  (cytosol)
   Genes: EC2867750_RS05100 or WP_001297200.1

7. beta-glucoside kinase, cellobiose kinase
   ATP + cellobiose => 6-Phospho-beta-D-glucosyl-(1,4)-D-glucose + ADP + H+  (cytosol)
   Genes: WP_001116555.1 or EC2867750_RS05970

8. glycogen synthase (ADPGlc), EC 2.4.1.21
   ADP alpha-D-glucoside(2-) => ADP + Glycogen + H+  (cytosol)
   Genes: EC2867750_RS20060

9. glycogen phosphorylase
   Glycogen + phosphate => D-Glucose 1-phosphate  (cytosol)
   Genes: (WP_000081909.1 or EC2867750_RS19990) or (EC2867750_RS20055 or WP_001707335.1)

10. 3 phospho D glyceroyl phosphate alpha D glucose 1 phosphate 6 phosphotransferase
   3-Phospho-D-glyceroyl phosphate + D-Glucose 1-phosphate => 3-Phospho-D-glycerate + Alpha-D-Glucose 1,6-bisphosphate  (cytosol)
   Genes: EC2867750_RS22725

11. D Glucose 1 phosphate D glucose 1 phosphate 6 phosphotransferase irreversible
   2 D-Glucose 1-phosphate + H+ => Alpha-D-Glucose 1,6-bisphosphate + D-glucose  (cytosol)
   Genes: WP_001296796.1

12. Maltodextrin phosphorylase (maltopentaose), EC 2.4.1.1
   maltopentaose + phosphate <=> D-Glucose 1-phosphate + Maltotetraose  (cytosol)
   Genes: EC2867750_RS19990 or WP_000081909.1

13. Maltodextrin phosphorylase (maltohexaose), EC 2.4.1.1
   Maltohexaose + phosphate <=> D-Glucose 1-phosphate + maltopentaose  (cytosol)
   Genes: WP_000081909.1 or EC2867750_RS19990

14. Maltodextrin phosphorylase (maltoheptaose), EC 2.4.1.1
   maltoheptaose + phosphate <=> D-Glucose 1-phosphate + Maltohexaose  (cytosol)
   Genes: WP_000081909.1 or EC2867750_RS19990

15. Amylomaltase (maltohexaose), EC 2.4.1.25
   Maltose + Maltohexaose => D-glucose + maltoheptaose  (cytosol)
   Genes: EC2867750_RS19985

16. Amylomaltase (maltopentaose), EC 2.4.1.25
   Maltose + maltopentaose => D-glucose + Maltohexaose  (cytosol)
   Genes: EC2867750_RS19985

17. Amylomaltase (maltotetraose), EC 2.4.1.25
   Maltose + Maltotetraose => D-glucose + maltopentaose  (cytosol)
   Genes: EC2867750_RS19985

18. maltose-6-phosphate hydrolase, EC 3.2.1.122
   H2O + Maltose 6-phosphate => D-Glucose 6-phosphate + D-glucose  (cytosol)

19. alpha,alpha-trehalose-phosphate synthase (UDP-forming), EC 2.4.1.15
   D-Glucose 6-phosphate + UDPglucose => H+ + alpha,alpha-Trehalose 6-phosphate + UDP  (cytosol)
   Genes: EC2867750_RS11030

20. trehalose-6-phosphate hydrolase, EC 3.2.1.93
   H2O + alpha,alpha-Trehalose 6-phosphate => D-Glucose 6-phosphate + D-glucose  (cytosol)
   Genes: EC2867750_RS24540

21. trehalose-phosphatase, EC 3.1.3.12
   H2O + alpha,alpha-Trehalose 6-phosphate => phosphate + Trehalose  (cytosol)
   Genes: EC2867750_RS11035

22. maltose trehalose isomerase, EC 5.4.99.16
   Trehalose <=> Maltose  (cytosol)
   Genes: EC2867750_RS17170 or WP_000064241.1

23. Amylomaltase (maltotriose), EC 2.4.1.25
   Maltose + maltotriose => D-glucose + Maltotetraose  (cytosol)
   Genes: EC2867750_RS19985

24. Alpha-Glucosidase, EC 3.2.1.20
   H2O + Maltose => 2 D-glucose  (cytosol)
   Genes: (WP_000380843.1 or WP_000695453.1) or EC2867750_RS02070 or (EC2867750_RS03725 or WP_000648991.1)

25. maltose O-acetyltransferase, EC 2.3.1.79
   Acetyl-CoA + Maltose <=> Acetyl-maltose + CoA  (cytosol)
   Genes: WP_000102578.1 or EC2867750_RS02370

26. Alpha, Alpha-Trehalase, EC 3.2.1.28
   H2O + Trehalose => 2 D-glucose  (cytosol)
   Genes: (WP_000934218.1 or EC2867750_RS06565) or EC2867750_RS20570 or (WP_000945889.1 or EC2867750_RS09540)

27. UDPglucose Pyrophosphohydrolase, EC 3.6.1.45, 3.6.1.8, 3.6.1.9
   H2O + UDPglucose => D-Glucose 1-phosphate + 2 H+ + UMP  (cytosol)
   Genes: EC2867750_RS02480

Genes: EC2867750_RS19985, WP_001390409.1, WP_001116555.1, EC2867750_RS05970, EC2867750_RS22725, WP_001296796.1, WP_000081909.1, EC2867750_RS19990, EC2867750_RS20055, WP_001707335.1, EC2867750_RS20060, WP_000380843.1, WP_000695453.1, EC2867750_RS02070, EC2867750_RS03725, WP_000648991.1, WP_000102578.1, EC2867750_RS02370, EC2867750_RS07210, EC2867750_RS17170, WP_000064241.1, EC2867750_RS05100, WP_001297200.1, EC2867750_RS24540, EC2867750_RS11035, EC2867750_RS11030, WP_000934218.1, EC2867750_RS06565, EC2867750_RS20570, WP_000945889.1, EC2867750_RS09540, EC2867750_RS02480